# Folate biosynthesis - Staphylococcus aureus M1 (MRSA)
KEGG pathway saum00790
Organism: Staphylococcus aureus M1 (MRSA) (Prokaryotes > Bacteria > Bacilli > Staphylococcus)
The steps and any description are KEGG's general ones. This genome's genes are matched to them by orthology.
Class: Metabolism > Metabolism of cofactors and vitamins

Tetrahydrofolate biosynthesis, GTP => THF (module M00126, complete in this genome):
Step 1: GTP => Formamidopyrimidine nucleoside triphosphate. GTP + H2O <=> Formamidopyrimidine nucleoside triphosphate (R00428, EC 3.5.4.16). Catalysed by GTP cyclohydrolase IB: BN843_5600.
Step 2: Formamidopyrimidine nucleoside triphosphate => 2,5-Diaminopyrimidine nucleoside triphosphate. Formamidopyrimidine nucleoside triphosphate + H2O <=> 2,5-Diaminopyrimidine nucleoside triphosphate + Formate (R05046, EC 3.5.4.16). Catalysed by GTP cyclohydrolase IB: BN843_5600.
Step 3: 2,5-Diaminopyrimidine nucleoside triphosphate <=> 2,5-Diamino-6-(5'-triphosphoryl-3',4'-trihydroxy-2'-oxopentyl)-amino-4-oxopyrimidine (R05048, EC 3.5.4.16). Catalysed by GTP cyclohydrolase IB: BN843_5600.
Step 4: 2,5-Diamino-6-(5'-triphosphoryl-3',4'-trihydroxy-2'-oxopentyl)-amino-4-oxopyrimidine => 7,8-Dihydroneopterin 3'-triphosphate. 7,8-Dihydroneopterin 3'-triphosphate + H2O <=> 2,5-Diamino-6-(5'-triphosphoryl-3',4'-trihydroxy-2'-oxopentyl)-amino-4-oxopyrimidine (R04639, EC 3.5.4.16). Catalysed by GTP cyclohydrolase IB: BN843_5600.
Step 5: 7,8-Dihydroneopterin 3'-triphosphate => Dihydroneopterin phosphate. Reaction R04638. No gene is listed for this step.
Step 6: Dihydroneopterin phosphate => 7,8-Dihydroneopterin. Reaction R04621. No gene is listed for this step.
* Alternative to steps 5-6: 7,8-Dihydroneopterin 3'-triphosphate => 7,8-Dihydroneopterin. 7,8-Dihydroneopterin 3'-triphosphate + 3 H2O <=> 7,8-Dihydroneopterin + 3 Orthophosphate (R04620, EC 3.1.3.1). Catalysed by alkaline phosphatase: BN843_26640.
Step 7: 7,8-Dihydroneopterin => 6-(Hydroxymethyl)-7,8-dihydropterin. 7,8-Dihydroneopterin <=> Glycolaldehyde + 6-(Hydroxymethyl)-7,8-dihydropterin (R03504, EC 4.1.2.25). Catalysed by 7,8-dihydroneopterin aldolase/epimerase/oxygenase: BN843_4990.
Step 8: 6-(Hydroxymethyl)-7,8-dihydropterin => 6-Hydroxymethyl-7,8-dihydropterin diphosphate. ATP + 6-(Hydroxymethyl)-7,8-dihydropterin <=> AMP + 6-Hydroxymethyl-7,8-dihydropterin diphosphate (R03503, EC 2.7.6.3). Catalysed by 2-amino-4-hydroxy-6-hydroxymethyldihydropteridine diphosphokinase: BN843_5000.
Step 9: From the product of step 7: 6-(Hydroxymethyl)-7,8-dihydropterin => Dihydropteroate. 6-(Hydroxymethyl)-7,8-dihydropterin + 4-Aminobenzoate <=> Dihydropteroate + H2O (R03066, EC 2.5.1.15). Catalysed by dihydropteroate synthase: BN843_4980.
Step 10: From the product of step 8: 6-Hydroxymethyl-7,8-dihydropterin diphosphate => Dihydropteroate. 6-Hydroxymethyl-7,8-dihydropterin diphosphate + 4-Aminobenzoate <=> Diphosphate + Dihydropteroate (R03067, EC 2.5.1.15). Catalysed by dihydropteroate synthase: BN843_4980.
Step 11: Dihydropteroate => Dihydrofolate. ATP + Dihydropteroate + L-Glutamate <=> ADP + Orthophosphate + Dihydrofolate (R02237, EC 6.3.2.12, 6.3.2.17). Catalysed by dihydrofolate synthase / folylpolyglutamate synthase: BN843_16630.
Step 12: Dihydrofolate <=> Tetrahydrofolate. Tetrahydrofolate + NAD+ <=> Dihydrofolate + NADH + H+ (R00936, EC 1.5.1.3). Catalysed by dihydrofolate reductase: BN843_13430. Alternatively: Tetrahydrofolate + NADP+ <=> Dihydrofolate + NADPH + H+ (R00939, EC 1.5.1.3). Catalysed by dihydrofolate reductase: BN843_13430.

PreQ1 biosynthesis, GTP => 7-Aminomethyl-7-deazaguanine (module M00988, complete in this genome):
Step 1: GTP => Formamidopyrimidine nucleoside triphosphate. Reaction R00428 (BN843_5600), as in step 1 of module M00126.
Step 2: Formamidopyrimidine nucleoside triphosphate => 2,5-Diaminopyrimidine nucleoside triphosphate. Reaction R05046 (BN843_5600), as in step 2 of module M00126.
Step 3: 2,5-Diaminopyrimidine nucleoside triphosphate => 2,5-Diamino-6-(5'-triphosphoryl-3',4'-trihydroxy-2'-oxopentyl)-amino-4-oxopyrimidine. Reaction R05048 (BN843_5600), as in step 3 of module M00126.
Step 4: 2,5-Diamino-6-(5'-triphosphoryl-3',4'-trihydroxy-2'-oxopentyl)-amino-4-oxopyrimidine => 7,8-Dihydroneopterin 3'-triphosphate. Reaction R04639 (BN843_5600), as in step 4 of module M00126.
Step 5: 7,8-Dihydroneopterin 3'-triphosphate => 6-Carboxy-5,6,7,8-tetrahydropterin. 7,8-Dihydroneopterin 3'-triphosphate + H2O <=> 6-Carboxy-5,6,7,8-tetrahydropterin + Acetaldehyde + Triphosphate (R09959, EC 4.1.2.50). Catalysed by 6-pyruvoyltetrahydropterin/6-carboxytetrahydropterin synthase: BN843_7120.
Step 6: 6-Carboxy-5,6,7,8-tetrahydropterin => 7-Carboxy-7-carbaguanine. 6-Carboxy-5,6,7,8-tetrahydropterin <=> 7-Carboxy-7-carbaguanine + Ammonia (R10002, EC 4.3.99.3). Catalysed by 7-carboxy-7-deazaguanine synthase: BN843_7110.
Step 7: 7-Carboxy-7-carbaguanine => 7-Cyano-7-carbaguanine. 2 ATP + Ammonia + 7-Carboxy-7-carbaguanine <=> 2 AMP + 2 Diphosphate + 7-Cyano-7-carbaguanine (R09978, EC 6.3.4.20). Catalysed by 7-cyano-7-deazaguanine synthase: BN843_7130.
Step 8: 7-Cyano-7-carbaguanine => 7-Aminomethyl-7-carbaguanine. 7-Aminomethyl-7-carbaguanine + 2 NADP+ <=> 7-Cyano-7-carbaguanine + 2 NADPH + 2 H+ (R07605, EC 1.7.1.13). Catalysed by 7-cyano-7-deazaguanine reductase: BN843_7280.

Molybdenum cofactor biosynthesis, GTP => molybdenum cofactor (module M00880, complete in this genome):
Step 1: GTP => (8S)-3',8-Cyclo-7,8-dihydroguanosine 5'-triphosphate. GTP + S-Adenosyl-L-methionine + Reduced acceptor <=> (8S)-3',8-Cyclo-7,8-dihydroguanosine 5'-triphosphate + 5'-Deoxyadenosine + L-Methionine + Acceptor (R09394, EC 4.1.99.22). Catalysed by GTP 3',8-cyclase: BN843_23060.
Step 2: (8S)-3',8-Cyclo-7,8-dihydroguanosine 5'-triphosphate => Precursor Z. (8S)-3',8-Cyclo-7,8-dihydroguanosine 5'-triphosphate + H2O <=> Precursor Z + Diphosphate (R11372, EC 4.6.1.17). Catalysed by cyclic pyranopterin monophosphate synthase: BN843_23120.
Step 3: Precursor Z => Molybdopterin. Precursor Z + 2 Thiocarboxy-[sulfur-carrier protein] <=> Molybdopterin + 2 Sulfur-carrier protein (R09395, EC 2.8.1.12). Catalysed by molybdopterin synthase catalytic subunit: BN843_23090.
Step 4: Molybdopterin => Adenylated molybdopterin. ATP + Molybdopterin <=> Diphosphate + Adenylated molybdopterin (R09726, EC 2.7.7.75). Catalysed by molybdopterin adenylyltransferase: BN843_23130.
Step 5: Adenylated molybdopterin => Molybdoenzyme molybdenum cofactor. Adenylated molybdopterin + Molybdate <=> Molybdoenzyme molybdenum cofactor + AMP + H2O (R09735, EC 2.10.1.1). Catalysed by molybdopterin molybdotransferase: BN843_23110.

Further reactions:
* GTP => 2,5-Diamino-6-(5-phospho-D-ribosylamino)pyrimidin-4(3H)-one. GTP + 4 H2O <=> Formate + 2,5-Diamino-6-(5-phospho-D-ribosylamino)pyrimidin-4(3H)-one + 2 Orthophosphate (R00425, EC 3.5.4.25). Catalysed by 3,4-dihydroxy 2-butanone 4-phosphate synthase / GTP cyclohydrolase II: BN843_17710.
* 7,8-Dihydroneopterin 3'-triphosphate => 6-Pyruvoyltetrahydropterin. 7,8-Dihydroneopterin 3'-triphosphate <=> 6-Pyruvoyltetrahydropterin + Triphosphate (R04286, EC 4.2.3.12). Catalysed by 6-pyruvoyltetrahydropterin/6-carboxytetrahydropterin synthase: BN843_7120.
* 7,8-Dihydroneopterin => 7,8-Dihydroxanthopterin. 7,8-Dihydroneopterin + Oxygen <=> 7,8-Dihydroxanthopterin + Formate + Glycolaldehyde (R11037, EC 1.13.11.81). Catalysed by 7,8-dihydroneopterin aldolase/epimerase/oxygenase: BN843_4990.
* 7,8-Dihydroneopterin <=> 7,8-Dihydromonapterin (R11073, EC 5.1.99.8). Catalysed by 7,8-dihydroneopterin aldolase/epimerase/oxygenase: BN843_4990.
* Dihydrofolate <=> Folate. Dihydrofolate + NAD+ <=> Folate + NADH + H+ (R02235, EC 1.5.1.3). Catalysed by dihydrofolate reductase: BN843_13430.
* Folate => Tetrahydrofolate. Tetrahydrofolate + 2 NAD+ <=> Folate + 2 NADH + 2 H+ (R00937, EC 1.5.1.3). Catalysed by dihydrofolate reductase: BN843_13430.
* Tetrahydrofolate <=> THF-L-glutamate. ATP + Tetrahydrofolate + L-Glutamate <=> ADP + Orthophosphate + THF-L-glutamate (R00942, EC 6.3.2.17). Catalysed by dihydrofolate synthase / folylpolyglutamate synthase: BN843_16630.
* Folate => Tetrahydrofolate. Tetrahydrofolate + 2 NADP+ <=> Folate + 2 NADPH + 2 H+ (R00940, EC 1.5.1.3). Catalysed by dihydrofolate reductase: BN843_13430.
* Dihydrofolate <=> Folate. Dihydrofolate + NADP+ <=> Folate + NADPH + H+ (R02236, EC 1.5.1.3). Catalysed by dihydrofolate reductase: BN843_13430.
* 7,8-Dihydrobiopterin => Tetrahydrobiopterin. Tetrahydrobiopterin + NADP+ <=> 7,8-Dihydrobiopterin + NADPH + H+ (R11765, EC 1.5.1.3). Catalysed by dihydrofolate reductase: BN843_13430.
* Molybdoenzyme molybdenum cofactor => Guanylyl molybdenum cofactor. Molybdoenzyme molybdenum cofactor + GTP <=> Guanylyl molybdenum cofactor + Diphosphate (R11581, EC 2.7.7.77). Catalysed by molybdenum cofactor guanylyltransferase: BN843_23070.
* Chorismate => 4-Amino-4-deoxychorismate. Chorismate + L-Glutamine <=> 4-Amino-4-deoxychorismate + L-Glutamate (R01716, EC 2.6.1.85). Catalysed by para-aminobenzoate synthetase component II: BN843_7140; para-aminobenzoate synthetase component I: BN843_7150.
* 4-Amino-4-deoxychorismate => 4-Aminobenzoate. 4-Amino-4-deoxychorismate <=> 4-Aminobenzoate + Pyruvate (R05553, EC 4.1.3.38). Catalysed by 4-amino-4-deoxychorismate lyase: BN843_7160.
* THF-polyglutamate <=> THF-polyglutamate. ATP + THF-polyglutamate(n) + L-Glutamate <=> ADP + Orthophosphate + THF-polyglutamate(n+1) (R04241, EC 6.3.2.17). Catalysed by dihydrofolate synthase / folylpolyglutamate synthase: BN843_16630.

Modules complete in this genome:
* Tetrahydrofolate biosynthesis, GTP => THF (M00126)
* Molybdenum cofactor biosynthesis, GTP => molybdenum cofactor (M00880)
* PreQ1 biosynthesis, GTP => 7-Aminomethyl-7-deazaguanine (M00988)
